Selenocompound metabolism - Thermococcus sp. AM4
KEGG pathway tha00450
Organism: Thermococcus sp. AM4 (Prokaryotes > Archaea > Methanobacteriota > Thermococcus)
Projected from a reference pathway through KEGG orthologs, so not all of it need apply to this organism.
Class: Metabolism > Metabolism of other amino acids

Reactions
  L-Selenocysteine => L-Alanine + Hydrogen selenide. L-Selenocysteine + Reduced acceptor <=> Hydrogen selenide + L-Alanine + Acceptor (R03599, EC 4.4.1.16). Catalysed by cysteine desulfurase / selenocysteine lyase: TAM4_2010.
  L-Selenomethionine => Selenomethionyl-tRNA(Met). ATP + L-Selenomethionine + tRNA(Met) <=> AMP + Diphosphate + Selenomethionyl-tRNA(Met) (R04773, EC 6.1.1.10). Catalysed by methionyl-tRNA synthetase: TAM4_1724.
  Selenite => Hydrogen selenide. Hydrogen selenide + 3 NADP+ + 3 H2O <=> Selenite + 3 NADPH + 5 H+ (R03596, EC 1.8.1.9). Catalysed by thioredoxin reductase (NADPH): TAM4_1277.
  Methylselenic acid => Methaneselenol. 2 NADPH + 2 H+ + Methylselenic acid <=> 2 NADP+ + 2 H2O + Methaneselenol (R09372, EC 1.8.1.9). Catalysed by thioredoxin reductase (NADPH): TAM4_1277.
